Folate Metabolism in Homo sapiens
Subsystem of Block_7_Print_Model (tkn-tub/bioelectrodynamics), a genome-scale metabolic model of Homo sapiens. It holds 5 reactions and 15 genes.
The model file names no subsystems; reactions are grouped by the subsystem or pathway that their identifiers have in BiGG, VMH, KEGG or MetaCyc, so a group may be only a fragment of its pathway.

1. Formate-Tetrahydrofolate Ligase (FTHFL), EC 6.3.2.17
   Adenosine Triphosphate + Formate + 5,6,7,8-Tetrahydrofolate → 10-Formyltetrahydrofolate + Adenosine Diphosphate + Orthophosphate  (cytoplasm)
   Genes: MTHFD1 or LOC286297

2. Methylenetetrahydrofolate Dehydrogenase (NADP) (MTHFD), EC 1.5.1.5
   5,10-Methylenetetrahydrofolate + Nicotinamide Adenine Dinucleotide Phosphate → 5,10-Methenyltetrahydrofolate + Nicotinamide Adenine Dinucleotide Phosphate - Reduced  (cytoplasm)
   Genes: MTHFD1 or MTHFR

3. Methenyltetrahydrofolate Cyclohydrolase (MTHFC), EC 3.5.4.9
   Water + 5,10-Methenyltetrahydrofolate → 10-Formyltetrahydrofolate + Proton  (cytoplasm)
   Genes: MTHFD1 or MTHFD2P1 or MTHFD2L

4. Dihydrofolate:NAD+ Oxidoreductase (r0512), EC 1.5.1.3
   7,8-Dihydrofolate + Nicotinamide Adenine Dinucleotide → Folate + Nicotinamide Adenine Dinucleotide - Reduced  (cytoplasm)
   Genes: DHFR

5. Glycolaldehyde Dehydrogenase (GCALDD), EC 1.2.1.21
   Glycolaldehyde + Water + Nicotinamide Adenine Dinucleotide → Glycolate + 2 Proton + Nicotinamide Adenine Dinucleotide - Reduced  (cytoplasm)
   Genes: ALDH3A1 or ALDH9A1 or ALDH1A2 or ALDH3A2 or ALDH3B2 or ALDH3B1 or ALDH1A1 or ALDH7A1 or ALDH1A3

Genes: MTHFD1, LOC286297, MTHFD2P1, MTHFD2L, MTHFR, DHFR, ALDH3A1, ALDH9A1, ALDH1A2, ALDH3A2, ALDH3B2, ALDH3B1, ALDH1A1, ALDH7A1, ALDH1A3